AGORA2 Staphylococcus aureus M0547: Galactose metabolism
Organism: Staphylococcus aureus M0547
9 reactions and 6 genes.

1. 6-phospho-beta-galactosidase, EC 3.2.1.85
   H2O + Lactose 6-phosphate ⇌ 6-Phospho-D-galactose + D-glucose  (cytosol)

2. 6-phospho-beta-galactosidase, EC 3.2.1.85
   H2O + Lactose 6-phosphate ⇌ 6-Phospho-D-galactose + beta D-glucose  (cytosol)
   Genes: U1U_RS05385
   MetaNetX MNXR59466

3. galactose-6-phosphate isomerase, EC 5.3.1.26
   6-Phospho-D-galactose ⇌ D-Tagatose 6-phosphate  (cytosol)
   MetaNetX MNXR55526

4. Galactitol-1-phosphate dehydrogenase, EC 1.1.1.251
   Galactitol 1-phosphate + NAD+ ⇌ H+ + NADH + D-Tagatose 6-phosphate  (cytosol)
   Genes: U1U_RS09115
   MetaNetX MNXR2713

5. Galactokinase, EC 2.7.1.6
   ATP + D-Galactose → ADP + D-galactopyranose 1-phosphate + H+  (cytosol)
   MetaNetX MNXR32659

6. UDPglucose-Hexose-1-Phosphate Uridylyltransferase, EC 2.7.7.12
   D-galactopyranose 1-phosphate + UDPglucose ⇌ D-Glucose 1-phosphate + UDP-D-galactose(2-)  (cytosol)
   KEGG R00955; MetaNetX MNXR105090

7. UTP-Glucose-1-Phosphate Uridylyltransferase, EC 2.7.7.9
   D-Glucose 1-phosphate + H+ + UTP ⇌ Diphosphate + UDPglucose  (cytosol)
   Genes: U1U_RS06885
   MetaNetX MNXR69105

8. UDPglucose 4-Epimerase, EC 5.1.3.2
   UDPglucose ⇌ UDP-D-galactose(2-)  (cytosol)
   Genes: U1U_RS08520 or U1U_RS08695
   KEGG R00291; MetaNetX MNXR105057

9. Tagatose-bisphosphate aldolase, EC 4.1.2.40
   D-Tagatose 1,6-biphosphate ⇌ Dihydroxyacetone phosphate + Glyceraldehyde 3-phosphate  (cytosol)
   Genes: U1U_RS05400
   MetaNetX MNXR51075